Glycerophospholipid metabolism in an organism or community that the file does not name
Subsystem of bin9.mdl (vicru93/Community-scale-metabolic-modelling-in-AD), a genome-scale metabolic model of an organism or community that the file does not name. It holds 21 reactions and 16 genes.
The model file names no subsystems; reactions are grouped by the subsystem or pathway that their identifiers have in BiGG, VMH, KEGG or MetaCyc, so a group may be only a fragment of its pathway.

reaction | equation | compartment | EC | gene rule | PMID
rxn09206_c0: Phosphatidylserine syntase (n-C14:0) | L-Serine + CDP-1,2-ditetradecanoylglycerol → CMP + 2 H+ + phosphatidylserine ditetradecanoyl | cytosol | 2.7.8.8 | bin9_SPAdes_re-assembly_contigs.fa_assembly.RAST.CDS.1137 | -
rxn09198_c0: Phosphatidylserine decarboxylase (n-C14:0) | 2 H+ + phosphatidylserine ditetradecanoyl → CO2 + phosphatidylethanolamine ditetradecanoyl | cytosol | 4.1.1.65 | bin9_SPAdes_re-assembly_contigs.fa_assembly.RAST.CDS.1136 | -
rxn09209_c0: Phosphatidylserine syntase (n-C16:1) | L-Serine + CDP-1,2-dihexadec-9-enoylglycerol → CMP + 2 H+ + phosphatidylserine dihexadec-9-enoyl | cytosol | 2.7.8.8 | bin9_SPAdes_re-assembly_contigs.fa_assembly.RAST.CDS.1137 | -
rxn09201_c0: Phosphatidylserine decarboxylase (n-C16:1) | 2 H+ + phosphatidylserine dihexadec-9-enoyl → CO2 + phosphatidylethanolamine dihexadec-9enoyl | cytosol | 4.1.1.65 | bin9_SPAdes_re-assembly_contigs.fa_assembly.RAST.CDS.1136 | -
rxn00612_c0: sn-Glycerol-3-phosphate:NADP+ 2-oxidoreductase | NADP + Glycerol-3-phosphate ⇌ NADPH + H+ + Glycerone-phosphate | cytosol | 1.1.1.94 | bin9_SPAdes_re-assembly_contigs.fa_assembly.RAST.CDS.1006_mRNA and bin9_SPAdes_re-assembly_contigs.fa_assembly.RAST.CDS.2129 and bin9_SPAdes_re-assembly_contigs.fa_assembly.RAST.CDS.1006 and bin9_SPAdes_re-assembly_contigs.fa_assembly.RAST.CDS.2129_mRNA | -
rxn00611_c0: sn-Glycerol-3-phosphate:NAD+ 2-oxidoreductase | NAD + Glycerol-3-phosphate ⇌ NADH + H+ + Glycerone-phosphate | cytosol | 1.1.1.8, 1.1.1.94 | bin9_SPAdes_re-assembly_contigs.fa_assembly.RAST.CDS.1006_mRNA and bin9_SPAdes_re-assembly_contigs.fa_assembly.RAST.CDS.2129 and bin9_SPAdes_re-assembly_contigs.fa_assembly.RAST.CDS.1006 and bin9_SPAdes_re-assembly_contigs.fa_assembly.RAST.CDS.2129_mRNA | -
rxn15546_c0: sn-Glycerol-1-phosphate:NADP 2-oxidoreductase | NADP + DL-Glyceryl 1-phosphate ⇌ NADPH + H+ + Glycerone-phosphate | cytosol | 1.1.1.261 | bin9_SPAdes_re-assembly_contigs.fa_assembly.RAST.CDS.1468_mRNA and bin9_SPAdes_re-assembly_contigs.fa_assembly.RAST.CDS.1468 | -
rxn09210_c0: Phosphatidylserine syntase (n-C18:0) | L-Serine + CDP-1,2-dioctadecanoylglycerol → CMP + 2 H+ + phosphatidylserine dioctadecanoyl | cytosol | 2.7.8.8 | bin9_SPAdes_re-assembly_contigs.fa_assembly.RAST.CDS.1137 | -
rxn09202_c0: Phosphatidylserine decarboxylase (n-C18:0) | 2 H+ + phosphatidylserine dioctadecanoyl → CO2 + phosphatidylethanolamine dioctadecanoyl | cytosol | 4.1.1.65 | bin9_SPAdes_re-assembly_contigs.fa_assembly.RAST.CDS.1136 | -
rxn09205_c0: Phosphatidylserine syntase (n-C12:0) | L-Serine + CDP-1,2-didodecanoylglycerol → CMP + 2 H+ + phosphatidylserine didodecanoyl | cytosol | 2.7.8.8 | bin9_SPAdes_re-assembly_contigs.fa_assembly.RAST.CDS.1137 | -
rxn09197_c0: Phosphatidylserine decarboxylase (n-C12:0) | 2 H+ + phosphatidylserine didodecanoyl → CO2 + phosphatidylethanolamine didodecanoyl | cytosol | 4.1.1.65 | bin9_SPAdes_re-assembly_contigs.fa_assembly.RAST.CDS.1136 | -
rxn09211_c0: Phosphatidylserine syntase (n-C18:1) | L-Serine + CDP-1,2-dioctadec-11-enoylglycerol → CMP + 2 H+ + phosphatidylserine dioctadec-11-enoyl | cytosol | 2.7.8.8 | bin9_SPAdes_re-assembly_contigs.fa_assembly.RAST.CDS.1137 | -
rxn09203_c0: Phosphatidylserine decarboxylase (n-C18:1) | 2 H+ + phosphatidylserine dioctadec-11-enoyl → CO2 + phosphatidylethanolamine dioctadec-11-enoyl | cytosol | 4.1.1.65 | bin9_SPAdes_re-assembly_contigs.fa_assembly.RAST.CDS.1136 | -
rxn09207_c0: Phosphatidylserine syntase (n-C14:1) | L-Serine + CDP-1,2-ditetradec-7-enoylglycerol → CMP + 2 H+ + phosphatidylserine ditetradec-7-enoyl | cytosol | 2.7.8.8 | bin9_SPAdes_re-assembly_contigs.fa_assembly.RAST.CDS.1137 | -
rxn09199_c0: Phosphatidylserine decarboxylase (n-C14:1) | 2 H+ + phosphatidylserine ditetradec-7-enoyl → CO2 + phosphatidylethanolamine ditetradec-7-enoyl | cytosol | 4.1.1.65 | bin9_SPAdes_re-assembly_contigs.fa_assembly.RAST.CDS.1136 | -
rxn09208_c0: Phosphatidylserine syntase (n-C16:0) | L-Serine + CDP-1,2-dihexadecanoylglycerol → CMP + 2 H+ + phosphatidylserine dihexadecanoyl | cytosol | 2.7.8.8 | bin9_SPAdes_re-assembly_contigs.fa_assembly.RAST.CDS.1137 | -
rxn09200_c0: Phosphatidylserine decarboxylase (n-C16:0) | 2 H+ + phosphatidylserine dihexadecanoyl → CO2 + phosphatidylethanolamine dihexadecanoyl | cytosol | 4.1.1.65 | bin9_SPAdes_re-assembly_contigs.fa_assembly.RAST.CDS.1136 | -
rxn14345_c0: CTP:2,3-bis-O-(geranylgeranyl)-sn-glycerol-1-phosphatecytidylyltransferase | CTP + 2,3-Bis-O-(geranylgeranyl)glycerol 1-phosphate ⇌ PPi + CDP-2,3-bis-O-(geranylgeranyl)-sn-glycerol | cytosol | 2.7.7.67 | bin9_SPAdes_re-assembly_contigs.fa_assembly.RAST.CDS.1651_mRNA and bin9_SPAdes_re-assembly_contigs.fa_assembly.RAST.CDS.1651 | -
rxn25971_c0: CDP-2,3-bis-O-(geranylgeranyl)-sn-glycerol:L-serine 2,3-bis-O-(geranylgeranyl)-sn-glycerol phosphotransferase | L-Serine + CDP-2,3-bis-O-(geranylgeranyl)-sn-glycerol → CMP + H+ + (2S,8S,12E,16E,20E)-2-azaniumyl-13,17,21,25-tetramethyl-5-oxido-8-{[(2E,6E,10E)-3,7,11,15-tetramethylhexadeca-2,6,10,14-tetraen-1-yl]oxy}-4,6,10-trioxa-5-phosphahexacosa-12,16,20,24-tetraen-1-oate 5-oxide | cytosol | 2.7.8.38 | - | -
rxn40157_c0: 2,3-bis-(O-phytany)l-sn-glycerol 1-phosphate:NAD+ oxidoreductase | 8 NADH + 8 H+ + 2,3-Bis-O-(geranylgeranyl)glycerol 1-phosphate → 8 NAD + (2S)-2,3-bis{[(3R,7R,11R)-3,7,11,15-tetramethylhexadecyl]oxy}propyl phosphate | cytosol | 1.3.1.101 | bin9_SPAdes_re-assembly_contigs.fa_assembly.RAST.CDS.1483 and bin9_SPAdes_re-assembly_contigs.fa_assembly.RAST.CDS.1483_mRNA and bin9_SPAdes_re-assembly_contigs.fa_assembly.RAST.CDS.1454_mRNA and bin9_SPAdes_re-assembly_contigs.fa_assembly.RAST.CDS.1454 and bin9_SPAdes_re-assembly_contigs.fa_assembly.RAST.CDS.718 and bin9_SPAdes_re-assembly_contigs.fa_assembly.RAST.CDS.718_mRNA | -
rxn40158_c0: 2,3-bis-(O-phytany)l-sn-glycerol 1-phosphate:NADP+ oxidoreductase | 8 NADPH + 8 H+ + 2,3-Bis-O-(geranylgeranyl)glycerol 1-phosphate → 8 NADP + (2S)-2,3-bis{[(3R,7R,11R)-3,7,11,15-tetramethylhexadecyl]oxy}propyl phosphate | cytosol | - | bin9_SPAdes_re-assembly_contigs.fa_assembly.RAST.CDS.1483 and bin9_SPAdes_re-assembly_contigs.fa_assembly.RAST.CDS.1483_mRNA and bin9_SPAdes_re-assembly_contigs.fa_assembly.RAST.CDS.1454_mRNA and bin9_SPAdes_re-assembly_contigs.fa_assembly.RAST.CDS.1454 and bin9_SPAdes_re-assembly_contigs.fa_assembly.RAST.CDS.718 and bin9_SPAdes_re-assembly_contigs.fa_assembly.RAST.CDS.718_mRNA | -